# Metabolic pathways - Nitrobacter winogradskyi (part 2 of 7)
KEGG pathway nwi01100
Organism: Nitrobacter winogradskyi (Prokaryotes > Bacteria > Alphaproteobacteria > Nitrobacter)
The steps and any description are KEGG's general ones. This genome's genes are matched to them by orthology.
Only part of this genome's gene assignments is listed here.

De novo purine biosynthesis, PRPP + glutamine => IMP (module M00048, complete in this genome):
3) 5'-Phosphoribosylglycinamide <=> 5'-Phosphoribosyl-N-formylglycinamide. 10-Formyltetrahydrofolate + 5'-Phosphoribosylglycinamide <=> Tetrahydrofolate + 5'-Phosphoribosyl-N-formylglycinamide (R04325, EC 2.1.2.2). Catalysed by phosphoribosylglycinamide formyltransferase 1: Nwi_1598.
4) 5'-Phosphoribosyl-N-formylglycinamide <=> 2-(Formamido)-N1-(5'-phosphoribosyl)acetamidine. ATP + 5'-Phosphoribosyl-N-formylglycinamide + L-Glutamine + H2O <=> ADP + Orthophosphate + 2-(Formamido)-N1-(5'-phosphoribosyl)acetamidine + L-Glutamate (R04463, EC 6.3.5.3). Catalysed by phosphoribosylformylglycinamidine synthase subunit PurS: Nwi_1305; phosphoribosylformylglycinamidine synthase subunit PurQ / glutaminase: Nwi_1306; phosphoribosylformylglycinamidine synthase subunit PurL: Nwi_1308.
5) 2-(Formamido)-N1-(5'-phosphoribosyl)acetamidine <=> Aminoimidazole ribotide. ATP + 2-(Formamido)-N1-(5'-phosphoribosyl)acetamidine <=> ADP + Orthophosphate + Aminoimidazole ribotide (R04208, EC 6.3.3.1). Catalysed by phosphoribosylformylglycinamidine cyclo-ligase: Nwi_1597.
6) Aminoimidazole ribotide <=> 5-Carboxyamino-1-(5-phospho-D-ribosyl)imidazole. ATP + Aminoimidazole ribotide + HCO3- <=> ADP + Orthophosphate + 5-Carboxyamino-1-(5-phospho-D-ribosyl)imidazole (R07404, EC 6.3.4.18). Catalysed by 5-(carboxyamino)imidazole ribonucleotide synthase: Nwi_1001.
7) 5-Carboxyamino-1-(5-phospho-D-ribosyl)imidazole <=> 1-(5-Phospho-D-ribosyl)-5-amino-4-imidazolecarboxylate (R07405, EC 5.4.99.18). Catalysed by 5-(carboxyamino)imidazole ribonucleotide mutase: Nwi_1002.
8) 1-(5-Phospho-D-ribosyl)-5-amino-4-imidazolecarboxylate <=> 1-(5'-Phosphoribosyl)-5-amino-4-(N-succinocarboxamide)-imidazole. ATP + 1-(5-Phospho-D-ribosyl)-5-amino-4-imidazolecarboxylate + L-Aspartate <=> ADP + Orthophosphate + 1-(5'-Phosphoribosyl)-5-amino-4-(N-succinocarboxamide)-imidazole (R04591, EC 6.3.2.6). Catalysed by phosphoribosylaminoimidazole-succinocarboxamide synthase: Nwi_1304.
9) 1-(5'-Phosphoribosyl)-5-amino-4-(N-succinocarboxamide)-imidazole <=> 1-(5'-Phosphoribosyl)-5-amino-4-imidazolecarboxamide. 1-(5'-Phosphoribosyl)-5-amino-4-(N-succinocarboxamide)-imidazole <=> Fumarate + 1-(5'-Phosphoribosyl)-5-amino-4-imidazolecarboxamide (R04559, EC 4.3.2.2). Catalysed by adenylosuccinate lyase: Nwi_2167.
10) 1-(5'-Phosphoribosyl)-5-amino-4-imidazolecarboxamide <=> 1-(5'-Phosphoribosyl)-5-formamido-4-imidazolecarboxamide. 10-Formyltetrahydrofolate + 1-(5'-Phosphoribosyl)-5-amino-4-imidazolecarboxamide <=> Tetrahydrofolate + 1-(5'-Phosphoribosyl)-5-formamido-4-imidazolecarboxamide (R04560, EC 2.1.2.3). Catalysed by phosphoribosylaminoimidazolecarboxamide formyltransferase / IMP cyclohydrolase: Nwi_0158.
11) 1-(5'-Phosphoribosyl)-5-formamido-4-imidazolecarboxamide <=> IMP. IMP + H2O <=> 1-(5'-Phosphoribosyl)-5-formamido-4-imidazolecarboxamide (R01127, EC 3.5.4.10). Catalysed by phosphoribosylaminoimidazolecarboxamide formyltransferase / IMP cyclohydrolase: Nwi_0158.

Histidine biosynthesis, PRPP => histidine (module M00026, complete in this genome):
1) 5-Phospho-alpha-D-ribose 1-diphosphate <=> 1-(5-Phospho-D-ribosyl)-ATP. 1-(5-Phospho-D-ribosyl)-ATP + Diphosphate <=> ATP + 5-Phospho-alpha-D-ribose 1-diphosphate (R01071, EC 2.4.2.17). Catalysed by ATP phosphoribosyltransferase: Nwi_2566; ATP phosphoribosyltransferase regulatory subunit: Nwi_2565.
2) 1-(5-Phospho-D-ribosyl)-ATP <=> Phosphoribosyl-AMP. 1-(5-Phospho-D-ribosyl)-ATP + H2O <=> Phosphoribosyl-AMP + Diphosphate (R04035, EC 3.6.1.31). Catalysed by phosphoribosyl-ATP pyrophosphohydrolase: Nwi_0121.
3) Phosphoribosyl-AMP <=> 5-(5-Phospho-D-ribosylaminoformimino)-1-(5-phosphoribosyl)-imidazole-4-carboxamide. Phosphoribosyl-AMP + H2O <=> 5-(5-Phospho-D-ribosylaminoformimino)-1-(5-phosphoribosyl)-imidazole-4-carboxamide (R04037, EC 3.5.4.19). Catalysed by phosphoribosyl-AMP cyclohydrolase: Nwi_1330.
4) 5-(5-Phospho-D-ribosylaminoformimino)-1-(5-phosphoribosyl)-imidazole-4-carboxamide <=> N-(5'-Phospho-D-1'-ribulosylformimino)-5-amino-1-(5''-phospho-D-ribosyl)-4-imidazolecarboxamide (R04640, EC 5.3.1.16). Catalysed by phosphoribosylformimino-5-aminoimidazole carboxamide ribotide isomerase: Nwi_0123.
5) N-(5'-Phospho-D-1'-ribulosylformimino)-5-amino-1-(5''-phospho-D-ribosyl)-4-imidazolecarboxamide <=> D-erythro-1-(Imidazol-4-yl)glycerol 3-phosphate. N-(5'-Phospho-D-1'-ribulosylformimino)-5-amino-1-(5''-phospho-D-ribosyl)-4-imidazolecarboxamide + L-Glutamine <=> D-erythro-1-(Imidazol-4-yl)glycerol 3-phosphate + 1-(5'-Phosphoribosyl)-5-amino-4-imidazolecarboxamide + L-Glutamate (R04558, EC 4.3.2.10). Catalysed by imidazole glycerol-phosphate synthase subunit HisF: Nwi_0122, Nwi_2390; imidazole glycerol-phosphate synthase subunit HisH: Nwi_0124, Nwi_2391.
6) D-erythro-1-(Imidazol-4-yl)glycerol 3-phosphate <=> 3-(Imidazol-4-yl)-2-oxopropyl phosphate. D-erythro-1-(Imidazol-4-yl)glycerol 3-phosphate <=> 3-(Imidazol-4-yl)-2-oxopropyl phosphate + H2O (R03457, EC 4.2.1.19). Catalysed by imidazoleglycerol-phosphate dehydratase: Nwi_0126.
7) 3-(Imidazol-4-yl)-2-oxopropyl phosphate <=> L-Histidinol phosphate. L-Histidinol phosphate + 2-Oxoglutarate <=> 3-(Imidazol-4-yl)-2-oxopropyl phosphate + L-Glutamate (R03243, EC 2.6.1.9). Catalysed by histidinol-phosphate aminotransferase: Nwi_0583.
8) L-Histidinol phosphate <=> L-Histidinol. L-Histidinol phosphate + H2O <=> L-Histidinol + Orthophosphate (R03013, EC 3.1.3.15). Catalysed by histidinol-phosphatase: Nwi_2950.
9) L-Histidinol <=> L-Histidinal. L-Histidinol + NAD+ <=> L-Histidinal + NADH + H+ (R03012, EC 1.1.1.23). Catalysed by histidinol dehydrogenase: Nwi_0247.
10) L-Histidinal <=> L-Histidine. L-Histidinal + H2O + NAD+ <=> L-Histidine + NADH + H+ (R01163, EC 1.1.1.23). Catalysed by histidinol dehydrogenase: Nwi_0247.

Lysine biosynthesis, succinyl-DAP pathway, aspartate => lysine (module M00016, complete in this genome):
1) L-Aspartate <=> 4-Phospho-L-aspartate. ATP + L-Aspartate <=> ADP + 4-Phospho-L-aspartate (R00480, EC 2.7.2.4). Catalysed by aspartate kinase: Nwi_0379.
2) 4-Phospho-L-aspartate <=> L-Aspartate 4-semialdehyde. L-Aspartate 4-semialdehyde + Orthophosphate + NADP+ <=> 4-Phospho-L-aspartate + NADPH + H+ (R02291, EC 1.2.1.11). Catalysed by aspartate-semialdehyde dehydrogenase: Nwi_2793.
3) L-Aspartate 4-semialdehyde <=> (2S,4S)-4-Hydroxy-2,3,4,5-tetrahydrodipicolinate. L-Aspartate 4-semialdehyde + Pyruvate <=> (2S,4S)-4-Hydroxy-2,3,4,5-tetrahydrodipicolinate + H2O (R10147, EC 4.3.3.7). Catalysed by 4-hydroxy-tetrahydrodipicolinate synthase: Nwi_0883, Nwi_1929.
4) (2S,4S)-4-Hydroxy-2,3,4,5-tetrahydrodipicolinate <=> 2,3,4,5-Tetrahydrodipicolinate. 2,3,4,5-Tetrahydrodipicolinate + NAD+ + H2O <=> (2S,4S)-4-Hydroxy-2,3,4,5-tetrahydrodipicolinate + NADH + H+ (R04198, EC 1.17.1.8). Catalysed by 4-hydroxy-tetrahydrodipicolinate reductase: Nwi_0201. Alternatively: 2,3,4,5-Tetrahydrodipicolinate + NADP+ + H2O <=> (2S,4S)-4-Hydroxy-2,3,4,5-tetrahydrodipicolinate + NADPH + H+ (R04199, EC 1.17.1.8). Catalysed by 4-hydroxy-tetrahydrodipicolinate reductase: Nwi_0201.
5) 2,3,4,5-Tetrahydrodipicolinate <=> N-Succinyl-2-L-amino-6-oxoheptanedioate. Succinyl-CoA + 2,3,4,5-Tetrahydrodipicolinate + H2O <=> CoA + N-Succinyl-2-L-amino-6-oxoheptanedioate (R04365, EC 2.3.1.117). Catalysed by 2,3,4,5-tetrahydropyridine-2,6-dicarboxylate N-succinyltransferase: Nwi_3069.
6) N-Succinyl-2-L-amino-6-oxoheptanedioate <=> N-Succinyl-LL-2,6-diaminoheptanedioate. N-Succinyl-LL-2,6-diaminoheptanedioate + 2-Oxoglutarate <=> N-Succinyl-2-L-amino-6-oxoheptanedioate + L-Glutamate (R04475, EC 2.6.1.17). Catalysed by acetylornithine/N-succinyldiaminopimelate aminotransferase: Nwi_0513; N-succinyldiaminopimelate aminotransferase: Nwi_1240.
7) N-Succinyl-LL-2,6-diaminoheptanedioate <=> LL-2,6-Diaminoheptanedioate. N-Succinyl-LL-2,6-diaminoheptanedioate + H2O <=> Succinate + LL-2,6-Diaminoheptanedioate (R02734, EC 3.5.1.18). Catalysed by succinyl-diaminopimelate desuccinylase: Nwi_3068.
8) LL-2,6-Diaminoheptanedioate <=> meso-2,6-Diaminoheptanedioate (R02735, EC 5.1.1.7). Catalysed by diaminopimelate epimerase: Nwi_2776.
9) meso-2,6-Diaminoheptanedioate <=> L-Lysine. meso-2,6-Diaminoheptanedioate <=> L-Lysine + CO2 (R00451, EC 4.1.1.20). Catalysed by diaminopimelate decarboxylase: Nwi_0713.

Methionine biosynthesis, aspartate => homoserine => methionine (module M00017, complete in this genome):
1) L-Aspartate <=> 4-Phospho-L-aspartate. Reaction R00480 (Nwi_0379), as in step 1 of module M00016.
2) 4-Phospho-L-aspartate <=> L-Aspartate 4-semialdehyde. Reaction R02291 (Nwi_2793), as in step 2 of module M00016.
3) L-Aspartate 4-semialdehyde <=> L-Homoserine. L-Homoserine + NAD+ <=> L-Aspartate 4-semialdehyde + NADH + H+ (R01773, EC 1.1.1.3). Catalysed by homoserine dehydrogenase: Nwi_1647. Alternatively: L-Homoserine + NADP+ <=> L-Aspartate 4-semialdehyde + NADPH + H+ (R01775, EC 1.1.1.3). Catalysed by homoserine dehydrogenase: Nwi_1647.
4) L-Homoserine <=> O-Succinyl-L-homoserine. Succinyl-CoA + L-Homoserine <=> CoA + O-Succinyl-L-homoserine (R01777, EC 2.3.1.46). Catalysed by homoserine O-acetyltransferase/O-succinyltransferase: Nwi_0585.
5) O-Succinyl-L-homoserine <=> L-Cystathionine. O-Succinyl-L-homoserine + L-Cysteine <=> L-Cystathionine + Succinate (R03260, EC 2.5.1.48). Catalysed by cystathionine gamma-synthase: Nwi_0592.
6) From the product of step 3: L-Homoserine <=> O-Phospho-L-homoserine. ATP + L-Homoserine <=> ADP + O-Phospho-L-homoserine (R01771, EC 2.7.1.39). Catalysed by homoserine kinase type II: Nwi_2688.
7) O-Phospho-L-homoserine <=> L-Cystathionine. Reaction R13363.
8) L-Cystathionine <=> L-Homocysteine. L-Cystathionine + H2O <=> L-Homocysteine + Ammonia + Pyruvate (R01286, EC 4.4.1.13). Catalysed by cysteine-S-conjugate beta-lyase: Nwi_1530.
9) L-Homocysteine <=> L-Methionine. 5-Methyltetrahydrofolate + L-Homocysteine <=> Tetrahydrofolate + L-Methionine (R00946, EC 2.1.1.13). Catalysed by 5-methyltetrahydrofolate--homocysteine methyltransferase: Nwi_0283. Alternatively: 5-Methyltetrahydropteroyltri-L-glutamate + L-Homocysteine <=> Tetrahydropteroyltri-L-glutamate + L-Methionine (R04405, EC 2.1.1.14). Catalysed by 5-methyltetrahydropteroyltriglutamate--homocysteine methyltransferase: Nwi_2890.

Deoxyribonucleotide biosynthesis, ADP/GDP/CDP/UDP => dATP/dGTP/dCTP/dUTP (module M00053, complete in this genome):
1) ADP <=> dADP. dADP + Thioredoxin disulfide + H2O <=> Thioredoxin + ADP (R02017, EC 1.17.4.1). Catalysed by ribonucleoside-diphosphate reductase alpha chain: Nwi_1571, Nwi_2888; ribonucleoside-diphosphate reductase beta chain: Nwi_2887.
2) dADP <=> dATP. ATP + dADP <=> ADP + dATP (R01137, EC 2.7.4.6). Catalysed by nucleoside-diphosphate kinase: Nwi_1601.
3) New starting compound: GDP <=> dGDP. dGDP + Thioredoxin disulfide + H2O <=> GDP + Thioredoxin (R02019, EC 1.17.4.1). Catalysed by ribonucleoside-diphosphate reductase alpha chain: Nwi_1571, Nwi_2888; ribonucleoside-diphosphate reductase beta chain: Nwi_2887.
4) dGDP <=> dGTP. ATP + dGDP <=> ADP + dGTP (R01857, EC 2.7.4.6). Catalysed by nucleoside-diphosphate kinase: Nwi_1601.
5) New starting compound: CDP <=> dCDP. dCDP + Thioredoxin disulfide + H2O <=> Thioredoxin + CDP (R02024, EC 1.17.4.1). Catalysed by ribonucleoside-diphosphate reductase alpha chain: Nwi_1571, Nwi_2888; ribonucleoside-diphosphate reductase beta chain: Nwi_2887.
6) dCDP <=> dCTP. ATP + dCDP <=> ADP + dCTP (R02326, EC 2.7.4.6). Catalysed by nucleoside-diphosphate kinase: Nwi_1601.
7) New starting compound: UDP <=> dUDP. dUDP + Thioredoxin disulfide + H2O <=> Thioredoxin + UDP (R02018, EC 1.17.4.1). Catalysed by ribonucleoside-diphosphate reductase alpha chain: Nwi_1571, Nwi_2888; ribonucleoside-diphosphate reductase beta chain: Nwi_2887.
8) dUDP <=> dUTP. ATP + dUDP <=> ADP + dUTP (R02331, EC 2.7.4.6). Catalysed by nucleoside-diphosphate kinase: Nwi_1601.

Gluconeogenesis, oxaloacetate => fructose-6P (module M00003, complete in this genome):
1) Oxaloacetate <=> Phosphoenolpyruvate. ATP + Oxaloacetate <=> ADP + Phosphoenolpyruvate + CO2 (R00341, EC 4.1.1.49). Catalysed by phosphoenolpyruvate carboxykinase (ATP): Nwi_0350.
2) Phosphoenolpyruvate <=> 2-Phospho-D-glycerate. 2-Phospho-D-glycerate <=> Phosphoenolpyruvate + H2O (R00658, EC 4.2.1.11). Catalysed by enolase 1/2/3: Nwi_1827.
3) 2-Phospho-D-glycerate <=> 3-Phospho-D-glycerate (R01518, EC 5.4.2.11). Catalysed by 2,3-bisphosphoglycerate-dependent phosphoglycerate mutase: Nwi_0202.
4) 3-Phospho-D-glycerate <=> 3-Phospho-D-glyceroyl phosphate. Reaction R01512 (Nwi_2736), as in step 2 of module M00165.
5) 3-Phospho-D-glyceroyl phosphate <=> D-Glyceraldehyde 3-phosphate. Reaction R01061 (Nwi_2735), as in step 3 of module M00165.
6) D-Glyceraldehyde 3-phosphate <=> Glycerone phosphate. Reaction R01015 (Nwi_1835), as in step 4 of module M00165.
7) Glycerone phosphate + D-Glyceraldehyde 3-phosphate <=> D-Fructose 1,6-bisphosphate. Reaction R01068 (Nwi_2737, Nwi_2692), as in step 5 of module M00165.
8) D-Fructose 1,6-bisphosphate <=> D-Fructose 6-phosphate. Reaction R00762 (Nwi_2694, Nwi_1646), as in step 6 of module M00165.

PreQ1 biosynthesis, GTP => 7-Aminomethyl-7-deazaguanine (module M00988, complete in this genome):
1) GTP <=> Formamidopyrimidine nucleoside triphosphate. GTP + H2O <=> Formamidopyrimidine nucleoside triphosphate (R00428, EC 3.5.4.16). Catalysed by GTP cyclohydrolase IA: Nwi_1329.
2) Formamidopyrimidine nucleoside triphosphate <=> 2,5-Diaminopyrimidine nucleoside triphosphate. Formamidopyrimidine nucleoside triphosphate + H2O <=> 2,5-Diaminopyrimidine nucleoside triphosphate + Formate (R05046, EC 3.5.4.16). Catalysed by GTP cyclohydrolase IA: Nwi_1329.
3) 2,5-Diaminopyrimidine nucleoside triphosphate <=> 2,5-Diamino-6-(5'-triphosphoryl-3',4'-trihydroxy-2'-oxopentyl)-amino-4-oxopyrimidine (R05048, EC 3.5.4.16). Catalysed by GTP cyclohydrolase IA: Nwi_1329.
4) 2,5-Diamino-6-(5'-triphosphoryl-3',4'-trihydroxy-2'-oxopentyl)-amino-4-oxopyrimidine <=> 7,8-Dihydroneopterin 3'-triphosphate. 7,8-Dihydroneopterin 3'-triphosphate + H2O <=> 2,5-Diamino-6-(5'-triphosphoryl-3',4'-trihydroxy-2'-oxopentyl)-amino-4-oxopyrimidine (R04639, EC 3.5.4.16). Catalysed by GTP cyclohydrolase IA: Nwi_1329.
5) 7,8-Dihydroneopterin 3'-triphosphate <=> 6-Carboxy-5,6,7,8-tetrahydropterin. 7,8-Dihydroneopterin 3'-triphosphate + H2O <=> 6-Carboxy-5,6,7,8-tetrahydropterin + Acetaldehyde + Triphosphate (R09959, EC 4.1.2.50). Catalysed by 6-pyruvoyltetrahydropterin/6-carboxytetrahydropterin synthase: Nwi_2620.
6) 6-Carboxy-5,6,7,8-tetrahydropterin <=> 7-Carboxy-7-carbaguanine. 6-Carboxy-5,6,7,8-tetrahydropterin <=> 7-Carboxy-7-carbaguanine + Ammonia (R10002, EC 4.3.99.3). Catalysed by 7-carboxy-7-deazaguanine synthase: Nwi_2619.
7) 7-Carboxy-7-carbaguanine <=> 7-Cyano-7-carbaguanine. 2 ATP + Ammonia + 7-Carboxy-7-carbaguanine <=> 2 AMP + 2 Diphosphate + 7-Cyano-7-carbaguanine (R09978, EC 6.3.4.20). Catalysed by 7-cyano-7-deazaguanine synthase: Nwi_1453.
8) 7-Cyano-7-carbaguanine <=> 7-Aminomethyl-7-carbaguanine. 7-Aminomethyl-7-carbaguanine + 2 NADP+ <=> 7-Cyano-7-carbaguanine + 2 NADPH + 2 H+ (R07605, EC 1.7.1.13). Catalysed by 7-cyano-7-deazaguanine reductase: Nwi_1828.

Shikimate pathway, phosphoenolpyruvate + erythrose-4P => chorismate (module M00022, complete in this genome):
1) Phosphoenolpyruvate + D-Erythrose 4-phosphate <=> 2-Dehydro-3-deoxy-D-arabino-heptonate 7-phosphate. Phosphoenolpyruvate + D-Erythrose 4-phosphate + H2O <=> 2-Dehydro-3-deoxy-D-arabino-heptonate 7-phosphate + Orthophosphate (R01826, EC 2.5.1.54). Catalysed by 3-deoxy-7-phosphoheptulonate synthase: Nwi_1224.
2) 2-Dehydro-3-deoxy-D-arabino-heptonate 7-phosphate <=> 3-Dehydroquinate. 2-Dehydro-3-deoxy-D-arabino-heptonate 7-phosphate <=> 3-Dehydroquinate + Orthophosphate (R03083, EC 4.2.3.4). Catalysed by 3-dehydroquinate synthase: Nwi_0396.
3) 3-Dehydroquinate <=> 3-Dehydroshikimate. 3-Dehydroquinate <=> 3-Dehydroshikimate + H2O (R03084, EC 4.2.1.10). Catalysed by 3-dehydroquinate dehydratase II: Nwi_1751.
4) 3-Dehydroshikimate <=> Shikimate. Shikimate + NADP+ <=> 3-Dehydroshikimate + NADPH + H+ (R02413, EC 1.1.1.25). Catalysed by shikimate dehydrogenase: Nwi_2977.
5) Shikimate <=> Shikimate 3-phosphate. ATP + Shikimate <=> ADP + Shikimate 3-phosphate (R02412, EC 2.7.1.71). Catalysed by shikimate kinase: Nwi_0395.
6) Shikimate 3-phosphate <=> 5-O-(1-Carboxyvinyl)-3-phosphoshikimate. Phosphoenolpyruvate + Shikimate 3-phosphate <=> Orthophosphate + 5-O-(1-Carboxyvinyl)-3-phosphoshikimate (R03460, EC 2.5.1.19). Catalysed by 3-phosphoshikimate 1-carboxyvinyltransferase: Nwi_0209.
7) 5-O-(1-Carboxyvinyl)-3-phosphoshikimate <=> Chorismate. 5-O-(1-Carboxyvinyl)-3-phosphoshikimate <=> Chorismate + Orthophosphate (R01714, EC 4.2.3.5). Catalysed by chorismate synthase: Nwi_0629.

UDP-MurNAc biosynthesis, Fru-6P => UDP-MurNAc (module M00995, complete in this genome):
1) D-Fructose 6-phosphate <=> D-Glucosamine 6-phosphate. L-Glutamine + D-Fructose 6-phosphate <=> L-Glutamate + D-Glucosamine 6-phosphate (R00768, EC 2.6.1.16). Catalysed by glutamine---fructose-6-phosphate transaminase (isomerizing): Nwi_1517.
2) D-Glucosamine 6-phosphate <=> alpha-D-Glucosamine 1-phosphate. alpha-D-Glucosamine 1-phosphate <=> D-Glucosamine 6-phosphate (R02060, EC 5.4.2.10). Catalysed by phosphoglucosamine mutase: Nwi_2973.
3) alpha-D-Glucosamine 1-phosphate <=> N-Acetyl-alpha-D-glucosamine 1-phosphate. Acetyl-CoA + alpha-D-Glucosamine 1-phosphate <=> CoA + N-Acetyl-alpha-D-glucosamine 1-phosphate (R05332, EC 2.3.1.157). Catalysed by bifunctional UDP-N-acetylglucosamine pyrophosphorylase / glucosamine-1-phosphate N-acetyltransferase: Nwi_1784.
4) N-Acetyl-alpha-D-glucosamine 1-phosphate <=> UDP-N-acetyl-alpha-D-glucosamine. UTP + N-Acetyl-alpha-D-glucosamine 1-phosphate <=> Diphosphate + UDP-N-acetyl-alpha-D-glucosamine (R00416, EC 2.7.7.23). Catalysed by bifunctional UDP-N-acetylglucosamine pyrophosphorylase / glucosamine-1-phosphate N-acetyltransferase: Nwi_1784.
5) UDP-N-acetyl-alpha-D-glucosamine <=> UDP-N-acetyl-3-(1-carboxyvinyl)-D-glucosamine. Phosphoenolpyruvate + UDP-N-acetyl-alpha-D-glucosamine <=> UDP-N-acetyl-3-(1-carboxyvinyl)-D-glucosamine + Orthophosphate (R00660, EC 2.5.1.7). Catalysed by UDP-N-acetylglucosamine 1-carboxyvinyltransferase: Nwi_0246.
6) UDP-N-acetyl-3-(1-carboxyvinyl)-D-glucosamine <=> UDP-N-acetylmuramate. UDP-N-acetylmuramate + NAD+ <=> UDP-N-acetyl-3-(1-carboxyvinyl)-D-glucosamine + NADH + H+ (R03191, EC 1.3.1.98). Catalysed by UDP-N-acetylmuramate dehydrogenase: Nwi_1054. Alternatively: UDP-N-acetylmuramate + NADP+ <=> UDP-N-acetyl-3-(1-carboxyvinyl)-D-glucosamine + NADPH + H+ (R03192, EC 1.3.1.98). Catalysed by UDP-N-acetylmuramate dehydrogenase: Nwi_1054.

Tryptophan biosynthesis, chorismate => tryptophan (module M00023, complete in this genome):
1) Chorismate <=> Anthranilate. Chorismate + Ammonia <=> Anthranilate + Pyruvate + H2O (R00985, EC 4.1.3.27). Catalysed by anthranilate synthase: Nwi_2614. Alternatively: Chorismate + L-Glutamine <=> Anthranilate + Pyruvate + L-Glutamate (R00986, EC 4.1.3.27). Catalysed by anthranilate synthase: Nwi_2614.
2) Anthranilate <=> N-(5-Phospho-D-ribosyl)anthranilate. N-(5-Phospho-D-ribosyl)anthranilate + Diphosphate <=> Anthranilate + 5-Phospho-alpha-D-ribose 1-diphosphate (R01073, EC 2.4.2.18). Catalysed by anthranilate phosphoribosyltransferase: Nwi_1837.
3) N-(5-Phospho-D-ribosyl)anthranilate <=> 1-(2-Carboxyphenylamino)-1-deoxy-D-ribulose 5-phosphate (R03509, EC 5.3.1.24). Catalysed by phosphoribosylanthranilate isomerase: Nwi_0056.
4) 1-(2-Carboxyphenylamino)-1-deoxy-D-ribulose 5-phosphate <=> Indoleglycerol phosphate. 1-(2-Carboxyphenylamino)-1-deoxy-D-ribulose 5-phosphate <=> Indoleglycerol phosphate + CO2 + H2O (R03508, EC 4.1.1.48). Catalysed by indole-3-glycerol phosphate synthase: Nwi_1838.
5) Indoleglycerol phosphate <=> L-Tryptophan. L-Serine + Indoleglycerol phosphate <=> L-Tryptophan + D-Glyceraldehyde 3-phosphate + H2O (R02722, EC 4.2.1.20). Catalysed by tryptophan synthase alpha chain: Nwi_0054; tryptophan synthase beta chain: Nwi_0055.

Glyoxylate cycle (module M00012, complete in this genome):
1) Acetyl-CoA + Oxaloacetate <=> Citrate. Reaction R00351 (Nwi_1845), as in step 1 of module M00009.
2) Citrate <=> cis-Aconitate. Reaction R01325 (Nwi_0323), as in step 2 of module M00009.
3) cis-Aconitate <=> Isocitrate. Reaction R01900 (Nwi_0323), as in step 2 of module M00009.
4) Isocitrate <=> Glyoxylate. Isocitrate <=> Succinate + Glyoxylate (R00479, EC 4.1.3.1). Catalysed by isocitrate/methylisocitrate lyase: Nwi_2985.
5) Acetyl-CoA + Glyoxylate <=> (S)-Malate. (S)-Malate + CoA <=> Acetyl-CoA + H2O + Glyoxylate (R00472, EC 2.3.3.9). Catalysed by malate synthase: Nwi_2765.
6) (S)-Malate <=> Oxaloacetate. Reaction R00342 (Nwi_0419), as in step 10 of module M00009.

Pyrimidine deoxyribonucleotide biosynthesis, UDP => dTTP (module M00938, complete in this genome):
1) UDP <=> dUDP. Reaction R02018 (Nwi_1571, Nwi_2888, Nwi_2887), as in step 7 of module M00053.
2) dUDP <=> dUTP. Reaction R02331 (Nwi_1601), as in step 8 of module M00053.
3) dUTP <=> dUMP. dUTP + H2O <=> dUMP + Diphosphate (R02100, EC 3.6.1.23). Catalysed by dUTP diphosphatase: Nwi_0044.
4) dUMP <=> dTMP. dUMP + 5,10-Methylenetetrahydrofolate <=> Dihydrofolate + dTMP (R02101, EC 2.1.1.45). Catalysed by thymidylate synthase: Nwi_2351.
5) dTMP <=> dTDP. ATP + dTMP <=> ADP + dTDP (R02094, EC 2.7.4.9). Catalysed by dTMP kinase: Nwi_1464.
6) dTDP <=> dTTP. ATP + dTDP <=> ADP + dTTP (R02093, EC 2.7.4.6). Catalysed by nucleoside-diphosphate kinase: Nwi_1601.

Ornithine biosynthesis, glutamate => ornithine (module M00028, complete in this genome):
1) L-Glutamate <=> N-Acetyl-L-glutamate. Acetyl-CoA + L-Glutamate <=> CoA + N-Acetyl-L-glutamate (R00259, EC 2.3.1.1). Catalysed by glutamate N-acetyltransferase / amino-acid N-acetyltransferase: Nwi_0388.
2) N-Acetyl-L-glutamate <=> N-Acetyl-L-glutamate 5-phosphate. ATP + N-Acetyl-L-glutamate <=> ADP + N-Acetyl-L-glutamate 5-phosphate (R02649, EC 2.7.2.8). Catalysed by acetylglutamate kinase: Nwi_3071.
3) N-Acetyl-L-glutamate 5-phosphate <=> N-Acetyl-L-glutamate 5-semialdehyde. N-Acetyl-L-glutamate 5-semialdehyde + Orthophosphate + NADP+ <=> N-Acetyl-L-glutamate 5-phosphate + NADPH + H+ (R03443, EC 1.2.1.38). Catalysed by N-acetyl-gamma-glutamyl-phosphate reductase: Nwi_1651.
4) N-Acetyl-L-glutamate 5-semialdehyde <=> N-Acetylornithine. N-Acetylornithine + 2-Oxoglutarate <=> N-Acetyl-L-glutamate 5-semialdehyde + L-Glutamate (R02283, EC 2.6.1.11). Catalysed by acetylornithine/N-succinyldiaminopimelate aminotransferase: Nwi_0513.
5) N-Acetylornithine <=> L-Ornithine. N-Acetylornithine + L-Glutamate <=> L-Ornithine + N-Acetyl-L-glutamate (R02282, EC 2.3.1.35). Catalysed by glutamate N-acetyltransferase / amino-acid N-acetyltransferase: Nwi_0388.

Guanine ribonucleotide biosynthesis, IMP => GDP,GTP (module M00050, complete in this genome):
1) IMP <=> Xanthosine 5'-phosphate. IMP + NAD+ + H2O <=> Xanthosine 5'-phosphate + NADH + H+ (R01130, EC 1.1.1.205). Catalysed by IMP dehydrogenase: Nwi_2146.
2) Xanthosine 5'-phosphate <=> GMP. ATP + Xanthosine 5'-phosphate + Ammonia <=> AMP + Diphosphate + GMP (R01230, EC 6.3.5.2). Catalysed by GMP synthase (glutamine-hydrolysing): Nwi_2143. Alternatively: ATP + Xanthosine 5'-phosphate + L-Glutamine + H2O <=> AMP + Diphosphate + GMP + L-Glutamate (R01231, EC 6.3.5.2). Catalysed by GMP synthase (glutamine-hydrolysing): Nwi_2143.
3) GMP <=> GDP. ATP + GMP <=> ADP + GDP (R00332, EC 2.7.4.8). Catalysed by guanylate kinase: Nwi_1683.
4) GDP <=> GTP. ATP + GDP <=> ADP + GTP (R00330, EC 2.7.4.6). Catalysed by nucleoside-diphosphate kinase: Nwi_1601.

Pyrimidine ribonucleotide biosynthesis, UMP => UDP/UTP,CDP/CTP (module M00052, complete in this genome):
1) UMP <=> UDP. ATP + UMP <=> ADP + UDP (R00158, EC 2.7.4.22). Catalysed by uridylate kinase: Nwi_1857.
2) UDP <=> UTP. ATP + UDP <=> ADP + UTP (R00156, EC 2.7.4.6). Catalysed by nucleoside-diphosphate kinase: Nwi_1601.
3) UTP <=> CTP. ATP + UTP + Ammonia <=> ADP + Orthophosphate + CTP (R00571, EC 6.3.4.2). Catalysed by CTP synthase: Nwi_1833. Alternatively: ATP + UTP + L-Glutamine + H2O <=> ADP + Orthophosphate + CTP + L-Glutamate (R00573, EC 6.3.4.2). Catalysed by CTP synthase: Nwi_1833.
4) CTP <=> CDP. ATP + CDP <=> ADP + CTP (R00570, EC 2.7.4.6). Catalysed by nucleoside-diphosphate kinase: Nwi_1601.

ADP-LDmanHep biosynthesis, sedoheptulose-7P => ADP-LDmanHep (module M00064, complete in this genome):
1) Sedoheptulose 7-phosphate <=> D-glycero-beta-D-manno-Heptose 7-phosphate (R05645, EC 5.3.1.28). Catalysed by D-sedoheptulose 7-phosphate isomerase: Nwi_1068.
2) D-glycero-beta-D-manno-Heptose 7-phosphate <=> D-glycero-beta-D-manno-Heptose 1,7-bisphosphate. ATP + D-glycero-beta-D-manno-Heptose 7-phosphate <=> ADP + D-glycero-beta-D-manno-Heptose 1,7-bisphosphate (R05646, EC 2.7.1.167). Catalysed by D-beta-D-heptose 7-phosphate kinase / D-beta-D-heptose 1-phosphate adenosyltransferase: Nwi_1071.
3) D-glycero-beta-D-manno-Heptose 1,7-bisphosphate <=> D-glycero-beta-D-manno-Heptose 1-phosphate. D-glycero-beta-D-manno-Heptose 1,7-bisphosphate + H2O <=> D-glycero-beta-D-manno-Heptose 1-phosphate + Orthophosphate (R05647, EC 3.1.3.82). Catalysed by D-glycero-D-manno-heptose 1,7-bisphosphate phosphatase: Nwi_1067.
4) D-glycero-beta-D-manno-Heptose 1-phosphate <=> ADP-D-glycero-beta-D-manno-heptose. ATP + D-glycero-beta-D-manno-Heptose 1-phosphate <=> Diphosphate + ADP-D-glycero-beta-D-manno-heptose (R05644, EC 2.7.7.70). Catalysed by D-beta-D-heptose 7-phosphate kinase / D-beta-D-heptose 1-phosphate adenosyltransferase: Nwi_1071.
5) ADP-D-glycero-beta-D-manno-heptose <=> ADP-L-glycero-beta-D-manno-heptose (R05176, EC 5.1.3.20). Catalysed by ADP-L-glycero-D-manno-heptose 6-epimerase: Nwi_1070.

NAD biosynthesis, aspartate => quinolinate => NAD (module M00115, complete in this genome):
1) L-Aspartate <=> Iminoaspartate. L-Aspartate + Oxygen <=> Iminoaspartate + Hydrogen peroxide (R00481, EC 1.4.3.16). Catalysed by L-aspartate oxidase: Nwi_2425.
2) Iminoaspartate <=> Quinolinate. Quinolinate + 2 H2O + Orthophosphate <=> Iminoaspartate + Glycerone phosphate (R04292, EC 2.5.1.72). Catalysed by quinolinate synthase: Nwi_2424.
3) Quinolinate <=> Nicotinate D-ribonucleotide. Nicotinate D-ribonucleotide + Diphosphate + CO2 <=> Quinolinate + 5-Phospho-alpha-D-ribose 1-diphosphate (R03348, EC 2.4.2.19). Catalysed by nicotinate-nucleotide pyrophosphorylase (carboxylating): Nwi_2426.
4) Nicotinate D-ribonucleotide <=> Deamino-NAD+. ATP + Nicotinate D-ribonucleotide <=> Diphosphate + Deamino-NAD+ (R03005, EC 2.7.7.18). Catalysed by nicotinate-nucleotide adenylyltransferase: Nwi_0445.
5) Deamino-NAD+ <=> NAD+. ATP + Deamino-NAD+ + Ammonia <=> AMP + Diphosphate + NAD+ (R00189, EC 6.3.1.5). Catalysed by NAD+ synthase: Nwi_1225.

Coenzyme A biosynthesis, pantothenate => CoA (module M00120, complete in this genome):
1) Pantothenate <=> D-4'-Phosphopantothenate. ATP + Pantothenate <=> ADP + D-4'-Phosphopantothenate (R03018, EC 2.7.1.33). Catalysed by type I pantothenate kinase: Nwi_0120.
2) D-4'-Phosphopantothenate <=> (R)-4'-Phosphopantothenoyl-L-cysteine. CTP + D-4'-Phosphopantothenate + L-Cysteine <=> CMP + Diphosphate + (R)-4'-Phosphopantothenoyl-L-cysteine (R04231, EC 6.3.2.5). Catalysed by phosphopantothenoylcysteine decarboxylase / phosphopantothenate---cysteine ligase: Nwi_0043.
3) (R)-4'-Phosphopantothenoyl-L-cysteine <=> Pantetheine 4'-phosphate. (R)-4'-Phosphopantothenoyl-L-cysteine <=> Pantetheine 4'-phosphate + CO2 (R03269, EC 4.1.1.36). Catalysed by phosphopantothenoylcysteine decarboxylase / phosphopantothenate---cysteine ligase: Nwi_0043.
4) Pantetheine 4'-phosphate <=> Dephospho-CoA. ATP + Pantetheine 4'-phosphate <=> Diphosphate + Dephospho-CoA (R03035, EC 2.7.7.3). Catalysed by pantetheine-phosphate adenylyltransferase: Nwi_1799.
5) Dephospho-CoA <=> CoA. ATP + Dephospho-CoA <=> ADP + CoA (R00130, EC 2.7.1.24). Catalysed by dephospho-CoA kinase: Nwi_0104.

Biotin biosynthesis, pimeloyl-ACP/CoA => biotin (module M00123, complete in this genome):
1) Pimeloyl-[acyl-carrier protein] <=> 8-Amino-7-oxononanoate. Pimeloyl-[acyl-carrier protein] + L-Alanine <=> 8-Amino-7-oxononanoate + Acyl-carrier protein + CO2 (R10124, EC 2.3.1.47). Catalysed by 8-amino-7-oxononanoate synthase: Nwi_2421.
2) New starting compound: Pimeloyl-CoA <=> 8-Amino-7-oxononanoate. Pimeloyl-CoA + L-Alanine <=> 8-Amino-7-oxononanoate + CoA + CO2 (R03210, EC 2.3.1.47). Catalysed by 8-amino-7-oxononanoate synthase: Nwi_2421.
3) 8-Amino-7-oxononanoate <=> 7,8-Diaminononanoate. S-Adenosyl-L-methionine + 8-Amino-7-oxononanoate <=> S-Adenosyl-4-methylthio-2-oxobutanoate + 7,8-Diaminononanoate (R03231, EC 2.6.1.62). Catalysed by adenosylmethionine---8-amino-7-oxononanoate aminotransferase: Nwi_2419.
4) 7,8-Diaminononanoate <=> Dethiobiotin. ATP + 7,8-Diaminononanoate + CO2 <=> ADP + Orthophosphate + Dethiobiotin (R03182, EC 6.3.3.3). Catalysed by dethiobiotin synthetase: Nwi_2420.
5) Dethiobiotin <=> Biotin. Dethiobiotin + Sulfur donor + 2 S-Adenosyl-L-methionine + 2 e- + 2 H+ <=> Biotin + 2 L-Methionine + 2 5'-Deoxyadenosine (R01078, EC 2.8.1.6). Catalysed by biotin synthase: Nwi_0243.

Molybdenum cofactor biosynthesis, GTP => molybdenum cofactor (module M00880, complete in this genome):
1) GTP <=> (8S)-3',8-Cyclo-7,8-dihydroguanosine 5'-triphosphate. GTP + S-Adenosyl-L-methionine + Reduced acceptor <=> (8S)-3',8-Cyclo-7,8-dihydroguanosine 5'-triphosphate + 5'-Deoxyadenosine + L-Methionine + Acceptor (R09394, EC 4.1.99.22). Catalysed by GTP 3',8-cyclase: Nwi_1219.
